model_3HP (SysBioChalmers/workshops): Glycerophospholipid metabolism (part 1 of 5)
Organism: Saccharomyces cerevisiae S288C
572 reactions and 41 genes.

1. ethanolamine kinase, EC 2.7.1.32, 2.7.1.82
   ATP + ethanolamine -> ADP + H+ + O-phosphoethanolamine  (cytoplasm)
   Genes: EKI1 [YDR147W] or CKI1 [YLR133W]

2. phosphoethanolamine cytidyltransferase, EC 2.7.7.14
   CTP + H+ + O-phosphoethanolamine -> CDP-ethanolamine + diphosphate  (cytoplasm)
   Genes: ECT1 [YGR007W]

3. glycerol-3-phosphate dehydrogenase (NAD), EC 1.1.1.8
   dihydroxyacetone phosphate + H+ + NADH -> glycerol 3-phosphate + NAD  (cytoplasm)
   Genes: GPD1 [YDL022W] or GPD2 [YOL059W]

4. glycerophosphodiester phosphodiesterase (glycerophosphocholine), EC 3.1.4.46
   H2O + sn-glycero-3-phosphocholine -> choline + glycerol 3-phosphate + H+  (cytoplasm)
   Genes: GDE1 [YPL110C]

5. choline kinase, EC 2.7.1.32
   ATP + choline -> ADP + choline phosphate + H+  (cytoplasm)
   Genes: CKI1 [YLR133W]

6. choline phosphate cytididyltransferase, EC 2.7.7.15
   choline phosphate + CTP + H+ -> CDP-choline + diphosphate  (cytoplasm)
   Genes: PCT1 [YGR202C]

7. glycerol-3-phosphate acyltransferase (16:0), ER membrane, EC 2.3.1.15, 2.3.1.42
   palmitoyl-CoA + glycerol 3-phosphate -> CoA + 1-acyl-sn-glycerol 3-phosphate (16:0)  (endoplasmic reticulum membrane)
   Genes: SCT1 [YBL011W] or GPT2 [YKR067W]

8. 1-acyl-sn-glycerol-3-phosphate acyltransferase (1-16:0, 2-16:1), ER membrane, EC 2.3.1.23, 2.3.1.51
   palmitoleoyl-CoA(4-) + 1-acyl-sn-glycerol 3-phosphate (16:0) -> CoA + phosphatidate (1-16:0, 2-16:1)  (endoplasmic reticulum membrane)
   Genes: ALE1 [YOR175C]

9. PA phosphatase (1-16:0, 2-16:1), ER membrane, EC 3.1.3.4
   H2O + phosphatidate (1-16:0, 2-16:1) -> phosphate + diglyceride (1-16:0, 2-16:1)  (endoplasmic reticulum membrane)
   Genes: PAH1 [YMR165C]

10. DAG kinase (1-16:0, 2-16:1), ER membrane, EC 2.7.1.174
   diglyceride (1-16:0, 2-16:1) + CTP -> H+ + phosphatidate (1-16:0, 2-16:1) + CDP  (endoplasmic reticulum membrane)
   Genes: DGK1 [YOR311C]

11. CDP-diacylglycerol synthase (1-16:0, 2-16:1), ER membrane, EC 2.7.7.41
   H+ + phosphatidate (1-16:0, 2-16:1) + CTP <-> diphosphate + CDP-diacylglycerol (1-16:0, 2-16:1)  (endoplasmic reticulum membrane)
   Genes: CDS1 [YBR029C]

12. PS synthase (1-16:0, 2-16:1), ER membrane, EC 2.7.8.8
   CDP-diacylglycerol (1-16:0, 2-16:1) + L-serine -> H+ + CMP + phosphatidyl-L-serine (1-16:0, 2-16:1)  (endoplasmic reticulum membrane)
   Genes: CHO1 [YER026C]

13. PI synthase (1-16:0, 2-16:1), ER membrane, EC 2.7.8.11
   CDP-diacylglycerol (1-16:0, 2-16:1) + myo-inositol -> H+ + CMP + 1-phosphatidyl-1D-myo-inositol (1-16:0, 2-16:1)  (endoplasmic reticulum membrane)
   Genes: PIS1 [YPR113W]

14. ethanolaminephosphotransferase (1-16:0, 2-16:1), ER membrane, EC 2.7.8.1, 2.7.8.2
   diglyceride (1-16:0, 2-16:1) + CDP-ethanolamine -> H+ + CMP + phosphatidylethanolamine (1-16:0, 2-16:1)  (endoplasmic reticulum membrane)
   Genes: EPT1 [YHR123W]

15. PE methyltransferase (1-16:0, 2-16:1), ER membrane, EC 2.1.1.17, 2.1.1.71
   phosphatidylethanolamine (1-16:0, 2-16:1) + S-adenosyl-L-methionine -> H+ + S-adenosyl-L-homocysteine + phosphatidyl-N-methylethanolamine (1-16:0, 2-16:1)  (endoplasmic reticulum membrane)
   Genes: CHO2 [YGR157W] or OPI3 [YJR073C]

16. phosphatidyl-N-methylethanolamine methyltransferase (1-16:0, 2-16:1), ER membrane, EC 2.1.1.17, 2.1.1.71
   S-adenosyl-L-methionine + phosphatidyl-N-methylethanolamine (1-16:0, 2-16:1) -> H+ + S-adenosyl-L-homocysteine + phosphatidyl-N,N-dimethylethanolamine (1-16:0, 2-16:1)  (endoplasmic reticulum membrane)
   Genes: OPI3 [YJR073C]

17. phosphatidyl-N,N-dimethylethanolamine methyltransferase (1-16:0, 2-16:1), ER membrane, EC 2.1.1.17, 2.1.1.71
   S-adenosyl-L-methionine + phosphatidyl-N,N-dimethylethanolamine (1-16:0, 2-16:1) -> H+ + S-adenosyl-L-homocysteine + phosphatidylcholine (1-16:0, 2-16:1)  (endoplasmic reticulum membrane)
   Genes: OPI3 [YJR073C]

18. PC phospholipase B (1-16:0, 2-16:1), ER membrane, EC 3.1.1.5
   H2O + phosphatidylcholine (1-16:0, 2-16:1) -> H+ + palmitoleate + 1-acylglycerophosphocholine (16:0)  (endoplasmic reticulum membrane)
   Genes: NTE1 [YML059C]

19. LPC phospholipase B (16:0), ER membrane, EC 3.1.1.5
   H2O + 1-acylglycerophosphocholine (16:0) -> H+ + palmitate + sn-glycero-3-phosphocholine  (endoplasmic reticulum membrane)
   Genes: NTE1 [YML059C]

20. cholinephosphotransferase (1-16:0, 2-16:1), ER membrane, EC 2.7.8.1, 2.7.8.2
   diglyceride (1-16:0, 2-16:1) + CDP-choline -> H+ + CMP + phosphatidylcholine (1-16:0, 2-16:1)  (endoplasmic reticulum membrane)
   Genes: EPT1 [YHR123W] or CPT1 [YNL130C]

21. 1-acyl-sn-glycerol-3-phosphate acyltransferase (1-16:0, 2-18:1), ER membrane, EC 2.3.1.23, 2.3.1.51
   oleoyl-CoA + 1-acyl-sn-glycerol 3-phosphate (16:0) -> CoA + phosphatidate (1-16:0, 2-18:1)  (endoplasmic reticulum membrane)
   Genes: SLC1 [YDL052C] or ALE1 [YOR175C]

22. PA phosphatase (1-16:0, 2-18:1), ER membrane, EC 3.1.3.4
   H2O + phosphatidate (1-16:0, 2-18:1) -> phosphate + diglyceride (1-16:0, 2-18:1)  (endoplasmic reticulum membrane)
   Genes: PAH1 [YMR165C]

23. DAG kinase (1-16:0, 2-18:1), ER membrane, EC 2.7.1.174
   diglyceride (1-16:0, 2-18:1) + CTP -> H+ + phosphatidate (1-16:0, 2-18:1) + CDP  (endoplasmic reticulum membrane)
   Genes: DGK1 [YOR311C]

24. CDP-diacylglycerol synthase (1-16:0, 2-18:1), ER membrane, EC 2.7.7.41
   H+ + phosphatidate (1-16:0, 2-18:1) + CTP <-> diphosphate + CDP-diacylglycerol (1-16:0, 2-18:1)  (endoplasmic reticulum membrane)
   Genes: CDS1 [YBR029C]

25. PS synthase (1-16:0, 2-18:1), ER membrane, EC 2.7.8.8
   CDP-diacylglycerol (1-16:0, 2-18:1) + L-serine -> H+ + CMP + phosphatidyl-L-serine (1-16:0, 2-18:1)  (endoplasmic reticulum membrane)
   Genes: CHO1 [YER026C]

26. PI synthase (1-16:0, 2-18:1), ER membrane, EC 2.7.8.11
   CDP-diacylglycerol (1-16:0, 2-18:1) + myo-inositol -> H+ + CMP + 1-phosphatidyl-1D-myo-inositol (1-16:0, 2-18:1)  (endoplasmic reticulum membrane)
   Genes: PIS1 [YPR113W]

27. ethanolaminephosphotransferase (1-16:0, 2-18:1), ER membrane, EC 2.7.8.1, 2.7.8.2
   diglyceride (1-16:0, 2-18:1) + CDP-ethanolamine -> H+ + CMP + phosphatidylethanolamine (1-16:0, 2-18:1)  (endoplasmic reticulum membrane)
   Genes: EPT1 [YHR123W]

28. PE methyltransferase (1-16:0, 2-18:1), ER membrane, EC 2.1.1.17, 2.1.1.71
   S-adenosyl-L-methionine + phosphatidylethanolamine (1-16:0, 2-18:1) -> H+ + S-adenosyl-L-homocysteine + phosphatidyl-N-methylethanolamine (1-16:0, 2-18:1)  (endoplasmic reticulum membrane)
   Genes: CHO2 [YGR157W] or OPI3 [YJR073C]

29. phosphatidyl-N-methylethanolamine methyltransferase (1-16:0, 2-18:1), ER membrane, EC 2.1.1.17, 2.1.1.71
   S-adenosyl-L-methionine + phosphatidyl-N-methylethanolamine (1-16:0, 2-18:1) -> H+ + S-adenosyl-L-homocysteine + phosphatidyl-N,N-dimethylethanolamine (1-16:0, 2-18:1)  (endoplasmic reticulum membrane)
   Genes: OPI3 [YJR073C]

30. phosphatidyl-N,N-dimethylethanolamine methyltransferase (1-16:0, 2-18:1), ER membrane, EC 2.1.1.17, 2.1.1.71
   S-adenosyl-L-methionine + phosphatidyl-N,N-dimethylethanolamine (1-16:0, 2-18:1) -> H+ + S-adenosyl-L-homocysteine + phosphatidylcholine (1-16:0, 2-18:1)  (endoplasmic reticulum membrane)
   Genes: OPI3 [YJR073C]

31. PC phospholipase B (1-16:0, 2-18:1), ER membrane, EC 3.1.1.5
   H2O + phosphatidylcholine (1-16:0, 2-18:1) -> H+ + oleate + 1-acylglycerophosphocholine (16:0)  (endoplasmic reticulum membrane)
   Genes: NTE1 [YML059C]

32. cholinephosphotransferase (1-16:0, 2-18:1), ER membrane, EC 2.7.8.1, 2.7.8.2
   diglyceride (1-16:0, 2-18:1) + CDP-choline -> H+ + CMP + phosphatidylcholine (1-16:0, 2-18:1)  (endoplasmic reticulum membrane)
   Genes: EPT1 [YHR123W] or CPT1 [YNL130C]

33. glycerol-3-phosphate acyltransferase (16:1), ER membrane, EC 2.3.1.15, 2.3.1.42
   palmitoleoyl-CoA(4-) + glycerol 3-phosphate -> CoA + 1-acyl-sn-glycerol 3-phosphate (16:1)  (endoplasmic reticulum membrane)
   Genes: SCT1 [YBL011W] or GPT2 [YKR067W]

34. 1-acyl-sn-glycerol-3-phosphate acyltransferase (1-16:1, 2-16:1), ER membrane, EC 2.3.1.23, 2.3.1.51
   palmitoleoyl-CoA(4-) + 1-acyl-sn-glycerol 3-phosphate (16:1) -> CoA + phosphatidate (1-16:1, 2-16:1)  (endoplasmic reticulum membrane)
   Genes: ALE1 [YOR175C]

35. PA phosphatase (1-16:1, 2-16:1), ER membrane, EC 3.1.3.4
   H2O + phosphatidate (1-16:1, 2-16:1) -> phosphate + diglyceride (1-16:1, 2-16:1)  (endoplasmic reticulum membrane)
   Genes: PAH1 [YMR165C]

36. DAG kinase (1-16:1, 2-16:1), ER membrane, EC 2.7.1.174
   diglyceride (1-16:1, 2-16:1) + CTP -> H+ + phosphatidate (1-16:1, 2-16:1) + CDP  (endoplasmic reticulum membrane)
   Genes: DGK1 [YOR311C]

37. CDP-diacylglycerol synthase (1-16:1, 2-16:1), ER membrane, EC 2.7.7.41
   H+ + phosphatidate (1-16:1, 2-16:1) + CTP <-> diphosphate + CDP-diacylglycerol (1-16:1, 2-16:1)  (endoplasmic reticulum membrane)
   Genes: CDS1 [YBR029C]

38. PS synthase (1-16:1, 2-16:1), ER membrane, EC 2.7.8.8
   CDP-diacylglycerol (1-16:1, 2-16:1) + L-serine -> H+ + CMP + phosphatidyl-L-serine (1-16:1, 2-16:1)  (endoplasmic reticulum membrane)
   Genes: CHO1 [YER026C]

39. PI synthase (1-16:1, 2-16:1), ER membrane, EC 2.7.8.11
   CDP-diacylglycerol (1-16:1, 2-16:1) + myo-inositol -> H+ + CMP + 1-phosphatidyl-1D-myo-inositol (1-16:1, 2-16:1)  (endoplasmic reticulum membrane)
   Genes: PIS1 [YPR113W]

40. ethanolaminephosphotransferase (1-16:1, 2-16:1), ER membrane, EC 2.7.8.1, 2.7.8.2
   diglyceride (1-16:1, 2-16:1) + CDP-ethanolamine -> H+ + CMP + phosphatidylethanolamine (1-16:1, 2-16:1)  (endoplasmic reticulum membrane)
   Genes: EPT1 [YHR123W]

41. PE methyltransferase (1-16:1, 2-16:1), ER membrane, EC 2.1.1.17, 2.1.1.71
   S-adenosyl-L-methionine + phosphatidylethanolamine (1-16:1, 2-16:1) -> H+ + S-adenosyl-L-homocysteine + phosphatidyl-N-methylethanolamine (1-16:1, 2-16:1)  (endoplasmic reticulum membrane)
   Genes: CHO2 [YGR157W] or OPI3 [YJR073C]

42. phosphatidyl-N-methylethanolamine methyltransferase (1-16:1, 2-16:1), ER membrane, EC 2.1.1.17, 2.1.1.71
   S-adenosyl-L-methionine + phosphatidyl-N-methylethanolamine (1-16:1, 2-16:1) -> H+ + S-adenosyl-L-homocysteine + phosphatidyl-N,N-dimethylethanolamine (1-16:1, 2-16:1)  (endoplasmic reticulum membrane)
   Genes: OPI3 [YJR073C]

43. phosphatidyl-N,N-dimethylethanolamine methyltransferase (1-16:1, 2-16:1), ER membrane, EC 2.1.1.17, 2.1.1.71
   S-adenosyl-L-methionine + phosphatidyl-N,N-dimethylethanolamine (1-16:1, 2-16:1) -> H+ + S-adenosyl-L-homocysteine + phosphatidylcholine (1-16:1, 2-16:1)  (endoplasmic reticulum membrane)
   Genes: OPI3 [YJR073C]

44. PC phospholipase B (1-16:1, 2-16:1), ER membrane, EC 3.1.1.5
   H2O + phosphatidylcholine (1-16:1, 2-16:1) -> H+ + palmitoleate + 1-acylglycerophosphocholine (16:1)  (endoplasmic reticulum membrane)
   Genes: NTE1 [YML059C]

45. LPC phospholipase B (16:1), ER membrane, EC 3.1.1.5
   H2O + 1-acylglycerophosphocholine (16:1) -> H+ + palmitoleate + sn-glycero-3-phosphocholine  (endoplasmic reticulum membrane)
   Genes: NTE1 [YML059C]

46. cholinephosphotransferase (1-16:1, 2-16:1), ER membrane, EC 2.7.8.1, 2.7.8.2
   diglyceride (1-16:1, 2-16:1) + CDP-choline -> H+ + CMP + phosphatidylcholine (1-16:1, 2-16:1)  (endoplasmic reticulum membrane)
   Genes: EPT1 [YHR123W] or CPT1 [YNL130C]

47. 1-acyl-sn-glycerol-3-phosphate acyltransferase (1-16:1, 2-18:1), ER membrane, EC 2.3.1.23, 2.3.1.51
   oleoyl-CoA + 1-acyl-sn-glycerol 3-phosphate (16:1) -> CoA + phosphatidate (1-16:1, 2-18:1)  (endoplasmic reticulum membrane)
   Genes: SLC1 [YDL052C] or ALE1 [YOR175C]

48. PA phosphatase (1-16:1, 2-18:1), ER membrane, EC 3.1.3.4
   H2O + phosphatidate (1-16:1, 2-18:1) -> phosphate + diglyceride (1-16:1, 2-18:1)  (endoplasmic reticulum membrane)
   Genes: PAH1 [YMR165C]

49. DAG kinase (1-16:1, 2-18:1), ER membrane, EC 2.7.1.174
   diglyceride (1-16:1, 2-18:1) + CTP -> H+ + phosphatidate (1-16:1, 2-18:1) + CDP  (endoplasmic reticulum membrane)
   Genes: DGK1 [YOR311C]

50. CDP-diacylglycerol synthase (1-16:1, 2-18:1), ER membrane, EC 2.7.7.41
   H+ + phosphatidate (1-16:1, 2-18:1) + CTP <-> diphosphate + CDP-diacylglycerol (1-16:1, 2-18:1)  (endoplasmic reticulum membrane)
   Genes: CDS1 [YBR029C]

51. PS synthase (1-16:1, 2-18:1), ER membrane, EC 2.7.8.8
   CDP-diacylglycerol (1-16:1, 2-18:1) + L-serine -> H+ + CMP + phosphatidyl-L-serine (1-16:1, 2-18:1)  (endoplasmic reticulum membrane)
   Genes: CHO1 [YER026C]

52. PI synthase (1-16:1, 2-18:1), ER membrane, EC 2.7.8.11
   CDP-diacylglycerol (1-16:1, 2-18:1) + myo-inositol -> H+ + CMP + 1-phosphatidyl-1D-myo-inositol (1-16:1, 2-18:1)  (endoplasmic reticulum membrane)
   Genes: PIS1 [YPR113W]

53. ethanolaminephosphotransferase (1-16:1, 2-18:1), ER membrane, EC 2.7.8.1, 2.7.8.2
   diglyceride (1-16:1, 2-18:1) + CDP-ethanolamine -> H+ + CMP + phosphatidylethanolamine (1-16:1, 2-18:1)  (endoplasmic reticulum membrane)
   Genes: EPT1 [YHR123W]

54. PE methyltransferase (1-16:1, 2-18:1), ER membrane, EC 2.1.1.17, 2.1.1.71
   S-adenosyl-L-methionine + phosphatidylethanolamine (1-16:1, 2-18:1) -> H+ + S-adenosyl-L-homocysteine + phosphatidyl-N-methylethanolamine (1-16:1, 2-18:1)  (endoplasmic reticulum membrane)
   Genes: CHO2 [YGR157W] or OPI3 [YJR073C]

55. phosphatidyl-N-methylethanolamine methyltransferase (1-16:1, 2-18:1), ER membrane, EC 2.1.1.17, 2.1.1.71
   S-adenosyl-L-methionine + phosphatidyl-N-methylethanolamine (1-16:1, 2-18:1) -> H+ + S-adenosyl-L-homocysteine + phosphatidyl-N,N-dimethylethanolamine (1-16:1, 2-18:1)  (endoplasmic reticulum membrane)
   Genes: OPI3 [YJR073C]

56. phosphatidyl-N,N-dimethylethanolamine methyltransferase (1-16:1, 2-18:1), ER membrane, EC 2.1.1.17, 2.1.1.71
   S-adenosyl-L-methionine + phosphatidyl-N,N-dimethylethanolamine (1-16:1, 2-18:1) -> H+ + S-adenosyl-L-homocysteine + phosphatidylcholine (1-16:1, 2-18:1)  (endoplasmic reticulum membrane)
   Genes: OPI3 [YJR073C]

57. PC phospholipase B (1-16:1, 2-18:1), ER membrane, EC 3.1.1.5
   H2O + phosphatidylcholine (1-16:1, 2-18:1) -> H+ + oleate + 1-acylglycerophosphocholine (16:1)  (endoplasmic reticulum membrane)
   Genes: NTE1 [YML059C]

58. cholinephosphotransferase (1-16:1, 2-18:1), ER membrane, EC 2.7.8.1, 2.7.8.2
   diglyceride (1-16:1, 2-18:1) + CDP-choline -> H+ + CMP + phosphatidylcholine (1-16:1, 2-18:1)  (endoplasmic reticulum membrane)
   Genes: EPT1 [YHR123W] or CPT1 [YNL130C]

59. glycerol-3-phosphate acyltransferase (18:0), ER membrane, EC 2.3.1.15, 2.3.1.42
   stearoyl-CoA + glycerol 3-phosphate -> CoA + 1-acyl-sn-glycerol 3-phosphate (18:0)  (endoplasmic reticulum membrane)
   Genes: GPT2 [YKR067W]

60. 1-acyl-sn-glycerol-3-phosphate acyltransferase (1-18:0, 2-16:1), ER membrane, EC 2.3.1.23, 2.3.1.51
   palmitoleoyl-CoA(4-) + 1-acyl-sn-glycerol 3-phosphate (18:0) -> CoA + phosphatidate (1-18:0, 2-16:1)  (endoplasmic reticulum membrane)
   Genes: ALE1 [YOR175C]

61. PA phosphatase (1-18:0, 2-16:1), ER membrane, EC 3.1.3.4
   H2O + phosphatidate (1-18:0, 2-16:1) -> phosphate + diglyceride (1-18:0, 2-16:1)  (endoplasmic reticulum membrane)
   Genes: PAH1 [YMR165C]

62. DAG kinase (1-18:0, 2-16:1), ER membrane, EC 2.7.1.174
   diglyceride (1-18:0, 2-16:1) + CTP -> H+ + phosphatidate (1-18:0, 2-16:1) + CDP  (endoplasmic reticulum membrane)
   Genes: DGK1 [YOR311C]

63. CDP-diacylglycerol synthase (1-18:0, 2-16:1), ER membrane, EC 2.7.7.41
   H+ + phosphatidate (1-18:0, 2-16:1) + CTP <-> diphosphate + CDP-diacylglycerol (1-18:0, 2-16:1)  (endoplasmic reticulum membrane)
   Genes: CDS1 [YBR029C]

64. PS synthase (1-18:0, 2-16:1), ER membrane, EC 2.7.8.8
   CDP-diacylglycerol (1-18:0, 2-16:1) + L-serine -> H+ + CMP + phosphatidyl-L-serine (1-18:0, 2-16:1)  (endoplasmic reticulum membrane)
   Genes: CHO1 [YER026C]

65. PI synthase (1-18:0, 2-16:1), ER membrane, EC 2.7.8.11
   CDP-diacylglycerol (1-18:0, 2-16:1) + myo-inositol -> H+ + CMP + 1-phosphatidyl-1D-myo-inositol (1-18:0, 2-16:1)  (endoplasmic reticulum membrane)
   Genes: PIS1 [YPR113W]

66. ethanolaminephosphotransferase (1-18:0, 2-16:1), ER membrane, EC 2.7.8.1, 2.7.8.2
   diglyceride (1-18:0, 2-16:1) + CDP-ethanolamine -> H+ + CMP + phosphatidylethanolamine (1-18:0, 2-16:1)  (endoplasmic reticulum membrane)
   Genes: EPT1 [YHR123W]

67. PE methyltransferase (1-18:0, 2-16:1), ER membrane, EC 2.1.1.17, 2.1.1.71
   S-adenosyl-L-methionine + phosphatidylethanolamine (1-18:0, 2-16:1) -> H+ + S-adenosyl-L-homocysteine + phosphatidyl-N-methylethanolamine (1-18:0, 2-16:1)  (endoplasmic reticulum membrane)
   Genes: CHO2 [YGR157W] or OPI3 [YJR073C]

68. phosphatidyl-N-methylethanolamine methyltransferase (1-18:0, 2-16:1), ER membrane, EC 2.1.1.17, 2.1.1.71
   S-adenosyl-L-methionine + phosphatidyl-N-methylethanolamine (1-18:0, 2-16:1) -> H+ + S-adenosyl-L-homocysteine + phosphatidyl-N,N-dimethylethanolamine (1-18:0, 2-16:1)  (endoplasmic reticulum membrane)
   Genes: OPI3 [YJR073C]

69. phosphatidyl-N,N-dimethylethanolamine methyltransferase (1-18:0, 2-16:1), ER membrane, EC 2.1.1.17, 2.1.1.71
   S-adenosyl-L-methionine + phosphatidyl-N,N-dimethylethanolamine (1-18:0, 2-16:1) -> H+ + S-adenosyl-L-homocysteine + phosphatidylcholine (1-18:0, 2-16:1)  (endoplasmic reticulum membrane)
   Genes: OPI3 [YJR073C]

70. PC phospholipase B (1-18:0, 2-16:1), ER membrane, EC 3.1.1.5
   H2O + phosphatidylcholine (1-18:0, 2-16:1) -> H+ + palmitoleate + 1-acylglycerophosphocholine (18:0)  (endoplasmic reticulum membrane)
   Genes: NTE1 [YML059C]

71. LPC phospholipase B (18:0), ER membrane, EC 3.1.1.5
   H2O + 1-acylglycerophosphocholine (18:0) -> H+ + stearate + sn-glycero-3-phosphocholine  (endoplasmic reticulum membrane)
   Genes: NTE1 [YML059C]

72. cholinephosphotransferase (1-18:0, 2-16:1), ER membrane, EC 2.7.8.1, 2.7.8.2
   diglyceride (1-18:0, 2-16:1) + CDP-choline -> H+ + CMP + phosphatidylcholine (1-18:0, 2-16:1)  (endoplasmic reticulum membrane)
   Genes: EPT1 [YHR123W] or CPT1 [YNL130C]

73. 1-acyl-sn-glycerol-3-phosphate acyltransferase (1-18:0, 2-18:1), ER membrane, EC 2.3.1.23, 2.3.1.51
   oleoyl-CoA + 1-acyl-sn-glycerol 3-phosphate (18:0) -> CoA + phosphatidate (1-18:0, 2-18:1)  (endoplasmic reticulum membrane)
   Genes: SLC1 [YDL052C] or ALE1 [YOR175C]

74. PA phosphatase (1-18:0, 2-18:1), ER membrane, EC 3.1.3.4
   H2O + phosphatidate (1-18:0, 2-18:1) -> phosphate + diglyceride (1-18:0, 2-18:1)  (endoplasmic reticulum membrane)
   Genes: PAH1 [YMR165C]

75. DAG kinase (1-18:0, 2-18:1), ER membrane, EC 2.7.1.174
   diglyceride (1-18:0, 2-18:1) + CTP -> H+ + phosphatidate (1-18:0, 2-18:1) + CDP  (endoplasmic reticulum membrane)
   Genes: DGK1 [YOR311C]

76. CDP-diacylglycerol synthase (1-18:0, 2-18:1), ER membrane, EC 2.7.7.41
   H+ + phosphatidate (1-18:0, 2-18:1) + CTP <-> diphosphate + CDP-diacylglycerol (1-18:0, 2-18:1)  (endoplasmic reticulum membrane)
   Genes: CDS1 [YBR029C]

77. PS synthase (1-18:0, 2-18:1), ER membrane, EC 2.7.8.8
   CDP-diacylglycerol (1-18:0, 2-18:1) + L-serine -> H+ + CMP + phosphatidyl-L-serine (1-18:0, 2-18:1)  (endoplasmic reticulum membrane)
   Genes: CHO1 [YER026C]

78. PI synthase (1-18:0, 2-18:1), ER membrane, EC 2.7.8.11
   CDP-diacylglycerol (1-18:0, 2-18:1) + myo-inositol -> H+ + CMP + 1-phosphatidyl-1D-myo-inositol (1-18:0, 2-18:1)  (endoplasmic reticulum membrane)
   Genes: PIS1 [YPR113W]

79. ethanolaminephosphotransferase (1-18:0, 2-18:1), ER membrane, EC 2.7.8.1, 2.7.8.2
   diglyceride (1-18:0, 2-18:1) + CDP-ethanolamine -> H+ + CMP + phosphatidylethanolamine (1-18:0, 2-18:1)  (endoplasmic reticulum membrane)
   Genes: EPT1 [YHR123W]

80. PE methyltransferase (1-18:0, 2-18:1), ER membrane, EC 2.1.1.17, 2.1.1.71
   S-adenosyl-L-methionine + phosphatidylethanolamine (1-18:0, 2-18:1) -> H+ + S-adenosyl-L-homocysteine + phosphatidyl-N-methylethanolamine (1-18:0, 2-18:1)  (endoplasmic reticulum membrane)
   Genes: CHO2 [YGR157W] or OPI3 [YJR073C]

81. phosphatidyl-N-methylethanolamine methyltransferase (1-18:0, 2-18:1), ER membrane, EC 2.1.1.17, 2.1.1.71
   S-adenosyl-L-methionine + phosphatidyl-N-methylethanolamine (1-18:0, 2-18:1) -> H+ + S-adenosyl-L-homocysteine + phosphatidyl-N,N-dimethylethanolamine (1-18:0, 2-18:1)  (endoplasmic reticulum membrane)
   Genes: OPI3 [YJR073C]

82. phosphatidyl-N,N-dimethylethanolamine methyltransferase (1-18:0, 2-18:1), ER membrane, EC 2.1.1.17, 2.1.1.71
   S-adenosyl-L-methionine + phosphatidyl-N,N-dimethylethanolamine (1-18:0, 2-18:1) -> H+ + S-adenosyl-L-homocysteine + phosphatidylcholine (1-18:0, 2-18:1)  (endoplasmic reticulum membrane)
   Genes: OPI3 [YJR073C]

83. PC phospholipase B (1-18:0, 2-18:1), ER membrane, EC 3.1.1.5
   H2O + phosphatidylcholine (1-18:0, 2-18:1) -> H+ + oleate + 1-acylglycerophosphocholine (18:0)  (endoplasmic reticulum membrane)
   Genes: NTE1 [YML059C]

84. cholinephosphotransferase (1-18:0, 2-18:1), ER membrane, EC 2.7.8.1, 2.7.8.2
   diglyceride (1-18:0, 2-18:1) + CDP-choline -> H+ + CMP + phosphatidylcholine (1-18:0, 2-18:1)  (endoplasmic reticulum membrane)
   Genes: EPT1 [YHR123W] or CPT1 [YNL130C]

85. glycerol-3-phosphate acyltransferase (18:1), ER membrane, EC 2.3.1.15, 2.3.1.42
   oleoyl-CoA + glycerol 3-phosphate -> CoA + 1-acyl-sn-glycerol 3-phosphate (18:1)  (endoplasmic reticulum membrane)
   Genes: GPT2 [YKR067W]

86. 1-acyl-sn-glycerol-3-phosphate acyltransferase (1-18:1, 2-16:1), ER membrane, EC 2.3.1.23, 2.3.1.51
   palmitoleoyl-CoA(4-) + 1-acyl-sn-glycerol 3-phosphate (18:1) -> CoA + phosphatidate (1-18:1, 2-16:1)  (endoplasmic reticulum membrane)
   Genes: ALE1 [YOR175C]

87. PA phosphatase (1-18:1, 2-16:1), ER membrane, EC 3.1.3.4
   H2O + phosphatidate (1-18:1, 2-16:1) -> phosphate + diglyceride (1-18:1, 2-16:1)  (endoplasmic reticulum membrane)
   Genes: PAH1 [YMR165C]

88. DAG kinase (1-18:1, 2-16:1), ER membrane, EC 2.7.1.174
   diglyceride (1-18:1, 2-16:1) + CTP -> H+ + phosphatidate (1-18:1, 2-16:1) + CDP  (endoplasmic reticulum membrane)
   Genes: DGK1 [YOR311C]

89. CDP-diacylglycerol synthase (1-18:1, 2-16:1), ER membrane, EC 2.7.7.41
   H+ + phosphatidate (1-18:1, 2-16:1) + CTP <-> diphosphate + CDP-diacylglycerol (1-18:1, 2-16:1)  (endoplasmic reticulum membrane)
   Genes: CDS1 [YBR029C]

90. PS synthase (1-18:1, 2-16:1), ER membrane, EC 2.7.8.8
   CDP-diacylglycerol (1-18:1, 2-16:1) + L-serine -> H+ + CMP + phosphatidyl-L-serine (1-18:1, 2-16:1)  (endoplasmic reticulum membrane)
   Genes: CHO1 [YER026C]

91. PI synthase (1-18:1, 2-16:1), ER membrane, EC 2.7.8.11
   CDP-diacylglycerol (1-18:1, 2-16:1) + myo-inositol -> H+ + CMP + 1-phosphatidyl-1D-myo-inositol (1-18:1, 2-16:1)  (endoplasmic reticulum membrane)
   Genes: PIS1 [YPR113W]

92. ethanolaminephosphotransferase (1-18:1, 2-16:1), ER membrane, EC 2.7.8.1, 2.7.8.2
   diglyceride (1-18:1, 2-16:1) + CDP-ethanolamine -> H+ + CMP + phosphatidylethanolamine (1-18:1, 2-16:1)  (endoplasmic reticulum membrane)
   Genes: EPT1 [YHR123W]

93. PE methyltransferase (1-18:1, 2-16:1), ER membrane, EC 2.1.1.17, 2.1.1.71
   S-adenosyl-L-methionine + phosphatidylethanolamine (1-18:1, 2-16:1) -> H+ + S-adenosyl-L-homocysteine + phosphatidyl-N-methylethanolamine (1-18:1, 2-16:1)  (endoplasmic reticulum membrane)
   Genes: CHO2 [YGR157W] or OPI3 [YJR073C]

94. phosphatidyl-N-methylethanolamine methyltransferase (1-18:1, 2-16:1), ER membrane, EC 2.1.1.17, 2.1.1.71
   S-adenosyl-L-methionine + phosphatidyl-N-methylethanolamine (1-18:1, 2-16:1) -> H+ + S-adenosyl-L-homocysteine + phosphatidyl-N,N-dimethylethanolamine (1-18:1, 2-16:1)  (endoplasmic reticulum membrane)
   Genes: OPI3 [YJR073C]

95. phosphatidyl-N,N-dimethylethanolamine methyltransferase (1-18:1, 2-16:1), ER membrane, EC 2.1.1.17, 2.1.1.71
   S-adenosyl-L-methionine + phosphatidyl-N,N-dimethylethanolamine (1-18:1, 2-16:1) -> H+ + S-adenosyl-L-homocysteine + phosphatidylcholine (1-18:1, 2-16:1)  (endoplasmic reticulum membrane)
   Genes: OPI3 [YJR073C]

96. PC phospholipase B (1-18:1, 2-16:1), ER membrane, EC 3.1.1.5
   H2O + phosphatidylcholine (1-18:1, 2-16:1) -> H+ + palmitoleate + 1-acylglycerophosphocholine (18:1)  (endoplasmic reticulum membrane)
   Genes: NTE1 [YML059C]

97. LPC phospholipase B (18:1), ER membrane, EC 3.1.1.5
   H2O + 1-acylglycerophosphocholine (18:1) -> H+ + oleate + sn-glycero-3-phosphocholine  (endoplasmic reticulum membrane)
   Genes: NTE1 [YML059C]

98. cholinephosphotransferase (1-18:1, 2-16:1), ER membrane, EC 2.7.8.1, 2.7.8.2
   diglyceride (1-18:1, 2-16:1) + CDP-choline -> H+ + CMP + phosphatidylcholine (1-18:1, 2-16:1)  (endoplasmic reticulum membrane)
   Genes: EPT1 [YHR123W] or CPT1 [YNL130C]

99. 1-acyl-sn-glycerol-3-phosphate acyltransferase (1-18:1, 2-18:1), ER membrane, EC 2.3.1.23, 2.3.1.51
   oleoyl-CoA + 1-acyl-sn-glycerol 3-phosphate (18:1) -> CoA + phosphatidate (1-18:1, 2-18:1)  (endoplasmic reticulum membrane)
   Genes: SLC1 [YDL052C] or ALE1 [YOR175C]

100. PA phosphatase (1-18:1, 2-18:1), ER membrane, EC 3.1.3.4
   H2O + phosphatidate (1-18:1, 2-18:1) -> phosphate + diglyceride (1-18:1, 2-18:1)  (endoplasmic reticulum membrane)
   Genes: PAH1 [YMR165C]

101. DAG kinase (1-18:1, 2-18:1), ER membrane, EC 2.7.1.174
   diglyceride (1-18:1, 2-18:1) + CTP -> H+ + phosphatidate (1-18:1, 2-18:1) + CDP  (endoplasmic reticulum membrane)
   Genes: DGK1 [YOR311C]

102. CDP-diacylglycerol synthase (1-18:1, 2-18:1), ER membrane, EC 2.7.7.41
   H+ + phosphatidate (1-18:1, 2-18:1) + CTP <-> diphosphate + CDP-diacylglycerol (1-18:1, 2-18:1)  (endoplasmic reticulum membrane)
   Genes: CDS1 [YBR029C]

103. PS synthase (1-18:1, 2-18:1), ER membrane, EC 2.7.8.8
   CDP-diacylglycerol (1-18:1, 2-18:1) + L-serine -> H+ + CMP + phosphatidyl-L-serine (1-18:1, 2-18:1)  (endoplasmic reticulum membrane)
   Genes: CHO1 [YER026C]

104. PI synthase (1-18:1, 2-18:1), ER membrane, EC 2.7.8.11
   CDP-diacylglycerol (1-18:1, 2-18:1) + myo-inositol -> H+ + CMP + 1-phosphatidyl-1D-myo-inositol (1-18:1, 2-18:1)  (endoplasmic reticulum membrane)
   Genes: PIS1 [YPR113W]

105. ethanolaminephosphotransferase (1-18:1, 2-18:1), ER membrane, EC 2.7.8.1, 2.7.8.2
   diglyceride (1-18:1, 2-18:1) + CDP-ethanolamine -> H+ + CMP + phosphatidylethanolamine (1-18:1, 2-18:1)  (endoplasmic reticulum membrane)
   Genes: EPT1 [YHR123W]

106. PE methyltransferase (1-18:1, 2-18:1), ER membrane, EC 2.1.1.17, 2.1.1.71
   S-adenosyl-L-methionine + phosphatidylethanolamine (1-18:1, 2-18:1) -> H+ + S-adenosyl-L-homocysteine + phosphatidyl-N-methylethanolamine (1-18:1, 2-18:1)  (endoplasmic reticulum membrane)
   Genes: CHO2 [YGR157W] or OPI3 [YJR073C]

107. phosphatidyl-N-methylethanolamine methyltransferase (1-18:1, 2-18:1), ER membrane, EC 2.1.1.17, 2.1.1.71
   S-adenosyl-L-methionine + phosphatidyl-N-methylethanolamine (1-18:1, 2-18:1) -> H+ + S-adenosyl-L-homocysteine + phosphatidyl-N,N-dimethylethanolamine (1-18:1, 2-18:1)  (endoplasmic reticulum membrane)
   Genes: OPI3 [YJR073C]

108. phosphatidyl-N,N-dimethylethanolamine methyltransferase (1-18:1, 2-18:1), ER membrane, EC 2.1.1.17, 2.1.1.71
   S-adenosyl-L-methionine + phosphatidyl-N,N-dimethylethanolamine (1-18:1, 2-18:1) -> H+ + S-adenosyl-L-homocysteine + phosphatidylcholine (1-18:1, 2-18:1)  (endoplasmic reticulum membrane)
   Genes: OPI3 [YJR073C]

109. PC phospholipase B (1-18:1, 2-18:1), ER membrane, EC 3.1.1.5
   H2O + phosphatidylcholine (1-18:1, 2-18:1) -> H+ + oleate + 1-acylglycerophosphocholine (18:1)  (endoplasmic reticulum membrane)
   Genes: NTE1 [YML059C]

110. cholinephosphotransferase (1-18:1, 2-18:1), ER membrane, EC 2.7.8.1, 2.7.8.2
   diglyceride (1-18:1, 2-18:1) + CDP-choline -> H+ + CMP + phosphatidylcholine (1-18:1, 2-18:1)  (endoplasmic reticulum membrane)
   Genes: EPT1 [YHR123W] or CPT1 [YNL130C]

111. dihydroxyacetone phosphate acyltransferase (16:0), ER membrane, EC 2.3.1.15, 2.3.1.42
   palmitoyl-CoA + dihydroxyacetone phosphate -> CoA + acylglycerone phosphate (16:0)  (endoplasmic reticulum membrane)
   Genes: SCT1 [YBL011W] or GPT2 [YKR067W]

112. acyl dhap reductase (16:0), ER membrane, EC 1.1.1.101
   H+ + NADPH + acylglycerone phosphate (16:0) -> NADP(+) + 1-acyl-sn-glycerol 3-phosphate (16:0)  (endoplasmic reticulum membrane)
   Genes: AYR1 [YIL124W]

113. dihydroxyacetone phosphate acyltransferase (16:1), ER membrane, EC 2.3.1.15, 2.3.1.42
   palmitoleoyl-CoA(4-) + dihydroxyacetone phosphate -> CoA + acylglycerone phosphate (16:1)  (endoplasmic reticulum membrane)
   Genes: SCT1 [YBL011W] or GPT2 [YKR067W]

114. acyl dhap reductase (16:1), ER membrane, EC 1.1.1.101
   H+ + NADPH + acylglycerone phosphate (16:1) -> NADP(+) + 1-acyl-sn-glycerol 3-phosphate (16:1)  (endoplasmic reticulum membrane)
   Genes: AYR1 [YIL124W]

115. dihydroxyacetone phosphate acyltransferase (18:0), ER membrane, EC 2.3.1.15, 2.3.1.42
   stearoyl-CoA + dihydroxyacetone phosphate -> CoA + acylglycerone phosphate (18:0)  (endoplasmic reticulum membrane)
   Genes: GPT2 [YKR067W]

116. acyl dhap reductase (18:0), ER membrane, EC 1.1.1.101
   H+ + NADPH + acylglycerone phosphate (18:0) -> NADP(+) + 1-acyl-sn-glycerol 3-phosphate (18:0)  (endoplasmic reticulum membrane)
   Genes: AYR1 [YIL124W]

117. dihydroxyacetone phosphate acyltransferase (18:1), ER membrane, EC 2.3.1.15, 2.3.1.42
   oleoyl-CoA + dihydroxyacetone phosphate -> CoA + acylglycerone phosphate (18:1)  (endoplasmic reticulum membrane)
   Genes: GPT2 [YKR067W]

118. acyl dhap reductase (18:1), ER membrane, EC 1.1.1.101
   H+ + NADPH + acylglycerone phosphate (18:1) -> NADP(+) + 1-acyl-sn-glycerol 3-phosphate (18:1)  (endoplasmic reticulum membrane)
   Genes: AYR1 [YIL124W]

119. glycerol-3-phosphate acyltransferase (16:0), lipid particle, EC 2.3.1.15, 2.3.1.42
   glycerol 3-phosphate + palmitoyl-CoA -> CoA + 1-acyl-sn-glycerol 3-phosphate (16:0)  (lipid particle)
   Genes: GPT2 [YKR067W]

120. 1-acyl-sn-glycerol-3-phosphate acyltransferase (1-16:0, 2-18:1), lipid particle, EC 2.3.1.51, 3.1.1.3
   oleoyl-CoA + 1-acyl-sn-glycerol 3-phosphate (16:0) -> CoA + phosphatidate (1-16:0, 2-18:1)  (lipid particle)
   Genes: SLC1 [YDL052C] or TGL4 [YKR089C] or TGL5 [YOR081C]

121. glycerol-3-phosphate acyltransferase (16:1), lipid particle, EC 2.3.1.15, 2.3.1.42
   glycerol 3-phosphate + palmitoleoyl-CoA(4-) -> CoA + 1-acyl-sn-glycerol 3-phosphate (16:1)  (lipid particle)
   Genes: GPT2 [YKR067W]

122. 1-acyl-sn-glycerol-3-phosphate acyltransferase (1-16:1, 2-18:1), lipid particle, EC 2.3.1.51, 3.1.1.3
   oleoyl-CoA + 1-acyl-sn-glycerol 3-phosphate (16:1) -> CoA + phosphatidate (1-16:1, 2-18:1)  (lipid particle)
   Genes: SLC1 [YDL052C] or TGL4 [YKR089C] or TGL5 [YOR081C]

123. glycerol-3-phosphate acyltransferase (18:0), lipid particle, EC 2.3.1.15, 2.3.1.42
   glycerol 3-phosphate + stearoyl-CoA -> CoA + 1-acyl-sn-glycerol 3-phosphate (18:0)  (lipid particle)
   Genes: GPT2 [YKR067W]

124. 1-acyl-sn-glycerol-3-phosphate acyltransferase (1-18:0, 2-18:1), lipid particle, EC 2.3.1.51, 3.1.1.3
   oleoyl-CoA + 1-acyl-sn-glycerol 3-phosphate (18:0) -> CoA + phosphatidate (1-18:0, 2-18:1)  (lipid particle)
   Genes: SLC1 [YDL052C] or TGL4 [YKR089C] or TGL5 [YOR081C]

125. glycerol-3-phosphate acyltransferase (18:1), lipid particle, EC 2.3.1.15, 2.3.1.42
   glycerol 3-phosphate + oleoyl-CoA -> CoA + 1-acyl-sn-glycerol 3-phosphate (18:1)  (lipid particle)
   Genes: GPT2 [YKR067W]

126. 1-acyl-sn-glycerol-3-phosphate acyltransferase (1-18:1, 2-18:1), lipid particle, EC 2.3.1.51, 3.1.1.3
   oleoyl-CoA + 1-acyl-sn-glycerol 3-phosphate (18:1) -> CoA + phosphatidate (1-18:1, 2-18:1)  (lipid particle)
   Genes: SLC1 [YDL052C] or TGL4 [YKR089C] or TGL5 [YOR081C]

127. dihydroxyacetone phosphate acyltransferase (16:0), lipid particle, EC 2.3.1.15, 2.3.1.42
   dihydroxyacetone phosphate + palmitoyl-CoA -> CoA + acylglycerone phosphate (16:0)  (lipid particle)
   Genes: GPT2 [YKR067W]